mcadre_results (LewisLabUCSD/iCHO3K): ROS Detoxification
Organism: Homo sapiens
6 reactions and 4 genes.

1. catalase (CATm), EC 1.11.1.21, 1.11.1.6
   2 Hydrogen peroxide -> 2 H2O + O2  (mitochondrion)
   Genes: CAT

2. superoxide dismutase (SPODM), EC 1.15.1.1
   2 H+ + 2 Superoxide anion -> Hydrogen peroxide + O2  (cytosol)
   Genes: SOD1

3. superoxide dismutase, extracellular (SPODMe), EC 1.15.1.1
   2 H+ + 2 Superoxide anion -> Hydrogen peroxide + O2  (extracellular space)
   Genes: SOD3

4. superoxide dismutase (SPODMm), EC 1.15.1.1
   2 H+ + 2 Superoxide anion -> Hydrogen peroxide + O2  (mitochondrion)
   Genes: SOD2

5. superoxide dismutase, nuclear (SPODMn), EC 1.15.1.1
   2 H+ + 2 Superoxide anion -> Hydrogen peroxide + O2  (nucleus)
   Genes: SOD1

6. superoxide dismutase, peroxisome (SPODMx), EC 1.15.1.1
   2 H+ + 2 Superoxide anion -> Hydrogen peroxide + O2  (peroxisome)
   Genes: SOD1